Cardiolipin Biosynthesis CL(18:2(9Z,12Z)/18:1(9Z)/14:0/20:5(5Z,8Z,11Z,14Z,17Z)) (SMP0217393)

Organism: Homo sapiens
Category: Metabolite Pathway / Metabolic

Description
Cardiolipin (CL) is an important component of the inner mitochondrial membrane where it constitutes about 20% of the total lipid composition. It is essential for the optimal function of numerous enzymes that are involved in mitochondrial energy metabolism (Wikipedia). Cardiolipin biosynthesis occurs mainly in the mitochondria, but there also exists an alternative synthesis route for CDP-diacylglycerol that takes place in the endoplasmic reticulum. This second route may supplement this pathway. All membrane-localized enzymes are coloured dark green in the image. First, dihydroxyacetone phosphate (or glycerone phosphate) from glycolysis is used by the cytosolic enzyme glycerol-3-phosphate dehydrogenase [NAD(+)] to synthesize sn-glycerol 3-phosphate. Second, the mitochondrial outer membrane enzyme glycerol-3-phosphate acyltransferase esterifies an acyl-group to the sn-1 position of sn-glycerol 3-phosphate to form 1-acyl-sn-glycerol 3-phosphate (lysophosphatidic acid or LPA). Third, the enzyme 1-acyl-sn-glycerol-3-phosphate acyltransferase converts LPA into phosphatidic acid (PA or 1,2-diacyl-sn-glycerol 3-phosphate) by esterifying an acyl-group to the sn-2 position of the glycerol backbone. PA is then transferred to the inner mitochondrial membrane to continue cardiolipin synthesis. Fourth, magnesium-dependent phosphatidate cytidylyltransferase catalyzes the conversion of PA into CDP-diacylglycerol. Fifth, CDP-diacylglycerol--glycerol-3-phosphate 3-phosphatidyltransferase synthesizes phosphatidylglycerophosphate (PGP). Sixth, phosphatidylglycerophosphatase and protein-tyrosine phosphatase dephosphorylates PGP to form phosphatidylglycerol (PG). Last, cardiolipin synthase catalyzes the synthesis of cardiolipin by transferring a phosphatidyl group from a second CDP-diacylglycerol to PG. It requires a divalent metal cation cofactor.

References
PMID 16678169, PMID 21173190, PMID 22409430, PMID 18238778, PMID 16460752, PMID 24549054, PMID 7772607, PMID 14702039, PMID 17974005